myb71_corrected (jotech/gapseq): Citrate cycle (TCA cycle)
Organism: an organism or community that the file does not name
11 reactions and 12 genes.
The model file names no subsystems; reactions are grouped by the subsystem or pathway that their identifiers have in BiGG, VMH, KEGG or MetaCyc, so a group may be only a fragment of its pathway.

1. (S)-malate:NAD+ oxidoreductase, EC 1.1.1.299, 1.1.1.37
   NAD + L-Malate <=> NADH + Oxaloacetate + H+  (cytosol_0)
   Genes: (fig|6666666.289771.peg.2663) or (fig|6666666.289771.peg.2663)

2. acetyl CoA oxaloacetate C acetyltransferase thioester hydrolysing, EC 2.3.3.1, 2.3.3.16, 2.3.3.3
   H2O + Acetyl-CoA + Oxaloacetate => CoA + H+ + Citrate  (cytosol_0)
   Genes: ((fig|6666666.289771.peg.1559) or (fig|6666666.289771.peg.1498)) or (fig|6666666.289771.peg.2000)

3. citrate hydro lyase cis aconitate forming, EC 4.2.1.3, 4.2.1.4
   Citrate <=> H2O + cis-Aconitate  (cytosol_0)
   Genes: unknown gene and (fig|6666666.289771.peg.107)

4. isocitrate hydro lyase cis aconitate forming, EC 4.2.1.3
   Isocitrate <=> H2O + cis-Aconitate  (cytosol_0)
   Genes: unknown gene and (fig|6666666.289771.peg.107)

5. Succinate:CoA ligase (ADP-forming), EC 6.2.1.5
   ATP + CoA + Succinate <=> ADP + Phosphate + Succinyl-CoA  (cytosol_0)
   Genes: (fig|6666666.289771.peg.2662) and (fig|6666666.289771.peg.2661)

6. succinyl-CoA:enzyme N6-(dihydrolipoyl)lysine S-succinyltransferase, EC 2.3.1.61
   Succinyl-CoA + Dihydrolipoamide <=> CoA + S-Succinyldihydrolipoamide  (cytosol_0)
   Genes: fig|6666666.289771.peg.2659

7. 3-Carboxy-1-hydroxypropyl-ThPP:lipoamde, EC 1.2.4.2
   Lipoamide + 3-Carboxy-1-hydroxypropyl-ThPP <=> TPP + S-Succinyldihydrolipoamide  (cytosol_0)
   Genes: fig|6666666.289771.peg.2660

8. 2-Oxoglutarate:Thiamin diphosphate 2-oxidoreductase(decarboxylating, EC 1.2.4.2
   2-Oxoglutarate + TPP + H+ => CO2 + 3-Carboxy-1-hydroxypropyl-ThPP  (cytosol_0)
   Genes: fig|6666666.289771.peg.2660

9. S malate hydro lyase fumarate forming, EC 4.2.1.2
   L-Malate <=> H2O + Fumarate  (cytosol_0)
   Genes: (fig|6666666.289771.peg.1234) or (fig|6666666.289771.peg.4732)

10. Isocitrate:NADP+ oxidoreductase (decarboxylating), EC 1.1.1.42
   NADP + Isocitrate <=> NADPH + H+ + Oxalosuccinate  (cytosol_0)
   Genes: fig|6666666.289771.peg.1609

11. oxalosuccinate carboxy lyase 2 oxoglutarate forming, EC 1.1.1.42, 4.1.1.-
   H+ + Oxalosuccinate => CO2 + 2-Oxoglutarate  (cytosol_0)
   Genes: fig|6666666.289771.peg.1609